Cardiolipin Biosynthesis CL(16:1(9Z)/18:1(9Z)/16:0/16:0) (SMP0210023)

Organism: Homo sapiens
Category: Metabolite Pathway / Metabolic

Summary
Cardiolipin (CL) is an important component of the inner mitochondrial membrane where it constitutes about 20% of the total lipid composition. It is essential for the optimal function of numerous enzymes that are involved in mitochondrial energy metabolism (Wikipedia). Cardiolipin biosynthesis occurs mainly in the mitochondria, but there also exists an alternative synthesis route for CDP-diacylglycerol that takes place in the endoplasmic reticulum. This second route may supplement this pathway. All membrane-localized enzymes are coloured dark green in the image. First, dihydroxyacetone phosphate (or glycerone phosphate) from glycolysis is used by the cytosolic enzyme glycerol-3-phosphate dehydrogenase [NAD(+)] to synthesize sn-glycerol 3-phosphate. Second, the mitochondrial outer membrane enzyme glycerol-3-phosphate acyltransferase esterifies an acyl-group to the sn-1 position of sn-glycerol 3-phosphate to form 1-acyl-sn-glycerol 3-phosphate (lysophosphatidic acid or LPA). Third, the enzyme 1-acyl-sn-glycerol-3-phosphate acyltransferase converts LPA into phosphatidic acid (PA or 1,2-diacyl-sn-glycerol 3-phosphate) by esterifying an acyl-group to the sn-2 position of the glycerol backbone. PA is then transferred to the inner mitochondrial membrane to continue cardiolipin synthesis. Fourth, magnesium-dependent phosphatidate cytidylyltransferase catalyzes the conversion of PA into CDP-diacylglycerol. Fifth, CDP-diacylglycerol--glycerol-3-phosphate 3-phosphatidyltransferase synthesizes phosphatidylglycerophosphate (PGP). Sixth, phosphatidylglycerophosphatase and protein-tyrosine phosphatase dephosphorylates PGP to form phosphatidylglycerol (PG). Last, cardiolipin synthase catalyzes the synthesis of cardiolipin by transferring a phosphatidyl group from a second CDP-diacylglycerol to PG. It requires a divalent metal cation cofactor.

References
PMID 16678169, PMID 21173190, PMID 22409430, PMID 18238778, PMID 24549054, PMID 7772607, PMID 14702039, PMID 17974005